Valine, leucine, and isoleucine metabolism in Leuconostoc citreum LBAE C10
Subsystem of AGORA2 Leuconostoc citreum LBAE C10, a genome-scale metabolic model of Leuconostoc citreum LBAE C10, version 2.01. It holds 13 reactions and 8 genes.
Reactions are grouped by the subsystem they have in other AGORA2 strains.

reaction | equation | compartment | EC | gene rule | PMID
ACLS_b: 2-Acetolactate pyruvate-lyase (carboxylating) | (S)-2-Acetolactate + Thiamine diphosphate <-> Hydroxy ethyl Thiamin diphosphate + Pyruvate | cytoplasm | 2.2.1.6 | LEUCOC10_RS06670 | -
ACLS_a: pyruvatethiamin diphosphate acetaldehydetransferase | H+ + Pyruvate + Thiamine diphosphate -> CO2 + Hydroxy ethyl Thiamin diphosphate | cytoplasm | 2.2.1.6 | LEUCOC10_RS06670 or (LEUCOC10_RS08110 and unknown gene) | -
ILETA: Isoleucine Transaminase | 2-Oxoglutarate + L-isoleucine <-> 3-methyl-2-oxopentanoate + L-glutamate | cytoplasm | 2.6.1.42 | LEUCOC10_RS03405 | -
OIVD3: 2-oxoisovalerate dehydrogenase (acylating; 3-methyl-2-oxopentanoate) | 3-methyl-2-oxopentanoate + CoA + NAD+ -> 2-methylbutanoyl-CoA(4-) + CO2 + NADH | cytoplasm | 1.2.1.25 | - | -
LEUTA: Leucine Transaminase | 2-Oxoglutarate + L-leucine <-> 4-methyl-2-oxopentanoate + L-glutamate | cytoplasm | 2.6.1.42, 2.6.1.6, 2.6.1.67 | LEUCOC10_RS03405 | -
OIVD1r: 2-oxoisovalerate dehydrogenase (acylating; 4-methyl-2-oxopentaoate) | 4-methyl-2-oxopentanoate + CoA + NAD+ <-> CO2 + Isovaleryl-CoA + NADH | cytoplasm | 1.2.1.25 | - | -
VALTA: Valine Transaminase | 2-Oxoglutarate + L-valine <-> 3-methyl-2-oxobutanoate + L-glutamate | cytoplasm | 2.6.1.42, 2.6.1.6 | LEUCOC10_RS03405 | -
3MOBS: 3-methyl-2-oxobutanoate synthase | 3-Carboxy-3-hydroxy-4-methylpentanoate + CoA + H+ <-> 3-methyl-2-oxobutanoate + Acetyl-CoA + H2O | cytoplasm | 2.3.3.13, 4.1.3.12 | LEUCOC10_RS00235 | -
IPMDr: 3-isopropylmalate dehydrogenase (EC 1.1.1.85) | 3-Carboxy-2-hydroxy-4-methylpentanoate + NAD+ <-> 3-Carboxy-4-methyl-2-oxopentanoate + H+ + NADH | cytoplasm | 1.1.1.85 | LEUCOC10_RS00230 | -
IPPMIa: 3-isopropylmalate dehydratase | 3-Carboxy-2-hydroxy-4-methylpentanoate <-> 2-Isopropylmaleate + H2O | cytoplasm | 4.2.1.33 | LEUCOC10_RS00220 or LEUCOC10_RS00225 or (LEUCOC10_RS00220 and LEUCOC10_RS00225) | -
IPPMIb: 2-isopropylmalate hydratase | 2-Isopropylmaleate + H2O <-> 3-Carboxy-3-hydroxy-4-methylpentanoate | cytoplasm | 4.2.1.33 | LEUCOC10_RS00220 or LEUCOC10_RS00225 or (LEUCOC10_RS00225 and LEUCOC10_RS00220) | -
LPAMS: Lipoamide synthase | S-Acetyldihydrolipoamide + Thiamine diphosphate -> Hydroxy ethyl Thiamin diphosphate + lipoamide | cytoplasm | 1.2.4.1 | unknown gene and LEUCOC10_RS08110 | -
MACCOAT: 2-Methylacetyl-CoA thiolase | 2-methylacetoacetyl-CoA(4-) + CoA -> Acetyl-CoA + Propanoyl-CoA | cytoplasm | 2.3.1.16 | LEUCOC10_RS08970 | -